1796620.0 (lanl/friendlyNets): One carbon pool by folate
Organism: Acutalibacter muris
8 reactions and 5 genes.
The model file names no subsystems; reactions are grouped by the subsystem or pathway that their identifiers have in BiGG, VMH, KEGG or MetaCyc, so a group may be only a fragment of its pathway.

1. 5-methyltetrahydrofolate:NADP+ oxidoreductase, EC 1.5.1.20
   NADP + 5-Methyltetrahydrofolate ⇌ NADPH + 5-10-Methylenetetrahydrofolate + H+  (cytosol)
   Genes: WP_066533384.1

2. 5,10-methylenetetrahydrofolate:NADP+ oxidoreductase, EC 1.5.1.5
   NADP + 5-10-Methylenetetrahydrofolate ⇌ 5-10-Methenyltetrahydrofolate + NADPH  (cytosol)
   Genes: WP_066541132.1

3. 5,10-Methenyltetrahydrofolate 5-hydrolase(decyclizing), EC 3.5.4.9
   H2O + 5-10-Methenyltetrahydrofolate ⇌ H+ + 10-Formyltetrahydrofolate  (cytosol)
   Genes: WP_066541132.1

4. rxn03005, EC 2.1.2.2
   N-Formyl-GAR + 2 H+ + Tetrahydrofolate ⇌ GAR + H2O + 5-10-Methenyltetrahydrofolate  (cytosol)
   Genes: WP_066540681.1

5. S-Aminomethyldihydrolipoylprotein:(6S)-tetrahydrofolate aminomethyltransferase (ammonia-forming), EC 2.1.2.10
   H2O + 5-10-Methenyltetrahydrofolate ⇌ 5-Formyltetrahydrofolate + H+  (cytosol)
   Genes: WP_066535077.1

6. Dihydrofolate:NADP+ oxidoreductase, EC 1.5.1.3
   Folate + NADPH + H+ → NADP + Dihydrofolate  (cytosol)

7. 5,6,7,8-Tetrahydrofolate:NADP+ oxidoreductase, EC 1.5.1.3
   NADPH + H+ + Dihydrofolate → NADP + Tetrahydrofolate  (cytosol)

8. Formate:tetrahydrofolate ligase (ADP-forming), EC 6.3.4.3
   ATP + Formate + Tetrahydrofolate → ADP + Phosphate + 10-Formyltetrahydrofolate  (cytosol)
   Genes: WP_066541114.1

Genes: WP_066533384.1, WP_066541132.1, WP_066541114.1, WP_066540681.1, WP_066535077.1